One subsystem of AGORA2 Salmonella enterica subsp enterica serovar Newport str CVM 35199, a genome-scale metabolic model of Salmonella enterica subsp enterica serovar Newport str CVM 35199, version 2.01: 4 reactions and 10 genes.

1. Retinol Dehydrogenase (All-Trans), EC 1.1.1.1, 1.1.1.105
   Nicotinamide adenine dinucleotide + All-trans-Retinol <=> proton + Nicotinamide adenine dinucleotide - reduced + All-trans-Retinal  (cytosol)
   Genes: SEEN199_RS39845 or WP_000864928.1 or WP_000152557.1 or SEEN199_RS28775 or SEEN199_RS37280 or SEEN199_RS38155
   Rhea 21287; KEGG R02124; MetaNetX MNXR103439

2. Retinol Isomerase (11-Cis), EC 5.2.1.7
   All-trans-Retinol <=> 11-cis-retinol  (cytosol)
   Genes: WP_001216335.1
   MetaNetX MNXR104002

3. Long-Chain-Alcohol O-Fatty-Acyltransferase, EC 2.3.1.75, 2.3.1.76, 2.3.1.135
   Palmitoyl-CoA (n-C16:0CoA) + 11-cis-retinol <=> 11-Cis-Retinyl-Palmitate + Coenzyme A  (cytosol)
   Genes: WP_000086692.1 or WP_000582925.1 or SEEN199_RS30940
   KEGG R08381

4. Acyl-CoA:retinol O-acyltransferase
   Acyl coenzyme A + All-trans-Retinol <=> Retinyl Ester + Coenzyme A + proton  (cytosol)
   Genes: SEEN199_RS30940 or WP_000086692.1 or WP_000582925.1

Subsystem: Vitamin A metabolism